AGORA2 Escherichia coli KO11: Vitamin B6 metabolism
Organism: Escherichia coli KO11
13 reactions and 12 genes.

- D-Erythrose 4-phosphate + H2O + NAD+ <-> 4-Phospho-D-erythronate + 2 H+ + NADH in the cytosol. Erythrose 4-phosphate dehydrogenase (EC 1.2.1.72), encoded by 595495.5.2433.peg. MetaNetX MNXR1822.
- 4-Phospho-D-erythronate + NAD+ <-> H+ + NADH + 2-Oxo-3-hydroxy-4-phosphobutanoate in the cytosol. Erythronate 4-phosphate (4per) dehydrogenase (EC 1.1.1.290), encoded by 595495.5.1472_3.peg. MetaNetX MNXR4160.
- L-glutamate + 2-Oxo-3-hydroxy-4-phosphobutanoate <-> 2-Oxoglutarate + O-Phospho-4-hydroxy-L-threonine in the cytosol. O-Phospho-4-hydroxy-L-threonine:2-oxoglutarate aminotransferase (EC 2.6.1.52), encoded by 595495.5.2958.peg. MetaNetX MNXR32039.
- H2O + O-Phospho-4-hydroxy-L-threonine -> 4-Hydroxy-L-threonine + phosphate in the cytosol. 4-Hydroxy-L-threonine synthase (EC 4.2.3.1), encoded by KO11_RS00020. MetaNetX MNXR239.
- NAD+ + O-Phospho-4-hydroxy-L-threonine <-> 2-Amino-3-oxo-4-phosphonooxybutyrate + H+ + NADH in the cytosol. NAD-dependent threonine 4-phosphate dehydrogenase (EC 1.1.1.262), encoded by 595495.5.3918_6.peg. MetaNetX MNXR85368.
- 2-Amino-3-oxo-4-phosphonooxybutyrate + H+ -> 3-Amino-2-oxopropyl phosphate + CO2 in the cytosol. 4-hydroxythreonine-4-phosphate dehydrogenase (EC 1.1.1.262), no gene assigned. MetaNetX MNXR85587.
- 3-Amino-2-oxopropyl phosphate + 1-deoxy-D-xylulose 5-phosphate -> 2 H2O + H+ + Pyridoxine 5-phosphate + phosphate in the cytosol. pyridoxine 5-phosphate synthase (EC 2.6.99.2), encoded by 595495.5.1198.peg. MetaNetX MNXR8716.
- O2 + Pyridoxine 5-phosphate -> Hydrogen peroxide + Pyridoxal 5-phosphate in the cytosol. Pyridoxine 5-Phosphate Oxidase (EC 1.4.3.5), encoded by 595495.5.2172.peg. MetaNetX MNXR4138.
- NAD+ + Pyridoxine 5-phosphate -> H+ + NADH + Pyridoxal 5-phosphate in the cytosol. pyridoxine 5-phosphate oxidase (anaerboic (EC 1.4.3.5), no gene assigned.
- ATP + Pyridoxamine -> ADP + H+ + Pyridoxamine 5-phosphate in the cytosol. Pyridoxamine Kinase (EC 2.7.1.35), encoded by KO11_RS15310 or KO11_RS11230. Rhea 25107; KEGG R02493; MetaNetX MNXR103357.
- H2O + O2 + Pyridoxamine 5-phosphate -> Hydrogen peroxide + Ammonium + Pyridoxal 5-phosphate in the cytosol. Pyridoxamine 5-Phosphate Oxidase (EC 1.4.3.5), encoded by KO11_RS15300. MetaNetX MNXR84084.
- ATP + Pyridoxal -> ADP + H+ + Pyridoxal 5-phosphate in the cytosol. Pyridoxal Kinase (EC 2.7.1.35), encoded by 595495.5.1342_11.peg or 595495.5.2174_11.peg. Rhea 10227; KEGG R00174; MetaNetX MNXR103361.
- ATP + Pyridoxine -> ADP + H+ + Pyridoxine 5-phosphate in the cytosol. Pyridoxine Kinase (EC 2.7.1.35), encoded by KO11_RS15310 or KO11_RS11230. Rhea 25111; KEGG R01909; MetaNetX MNXR103362.

Genes: KO11_RS00020, 595495.5.2433.peg, 595495.5.2958.peg, 595495.5.2172.peg, 595495.5.1198.peg, 595495.5.1472_3.peg, 595495.5.3918_6.peg, KO11_RS15300, KO11_RS15310, KO11_RS11230, 595495.5.1342_11.peg, 595495.5.2174_11.peg